Path2Models BMID000000140266: Glycolysis / Gluconeogenesis
Organism: Caldicellulosiruptor saccharolyticus (strain ATCC 43494 / DSM 8903)
39 reactions and 57 genes.
The model assigns no subsystems; reactions are grouped by the KEGG pathway of their KEGG reaction, so a group may be only a fragment of its pathway. Arrows are two-way because the pipeline did not curate directions.

1. D-fructose-1,6-bisphosphate D-glyceraldehyde-3-phosphate-lyase (glycerone-phosphate-forming), EC 4.1.2.13
   D-fructofuranose 1,6-bisphosphate(4-) <-> D-glyceraldehyde 3-phosphate + glycerone phosphate  (intracellular)
   Genes: Csac_0349 or Csac_1189 or MetaCyc_GJ17_356_MONOMER or MetaCyc_GJ17_1217_MONOMER

2. D-glyceraldehyde-3-phosphate:NAD+ oxidoreductase (phosphorylating), EC 1.2.1.12, 1.2.1.13, 1.2.1.59
   H(+) + NADH(2-) + 3-phosphonato-D-glyceroyl phosphate(4-) <-> D-glyceraldehyde 3-phosphate + NAD(+) + phosphate  (intracellular)
   Genes: Csac_1953 or MetaCyc_GJ17_1994_MONOMER

3. D-glyceraldehyde-3-phosphate aldose-ketose-isomerase, EC 5.3.1.1
   glycerone phosphate <-> D-glyceraldehyde 3-phosphate  (intracellular)
   Genes: Csac_1952 or MetaCyc_GJ17_1993_MONOMER

4. D-glyceraldehyde-3-phosphate:ferredoxin oxidoreductase, EC 1.2.7.5, 1.2.7.6
   2 H(+) + 3-phospho-D-glycerate + 2 reduced ferredoxin <-> 2 oxidized ferredoxin + H2O + D-glyceraldehyde 3-phosphate  (intracellular)
   Genes: Csac_0969

5. D-glyceraldehyde-3-phosphate:NADP+ oxidoreductase (phosphorylating), EC 1.2.1.13, 1.2.1.59
   H(+) + 3-phosphonato-D-glyceroyl phosphate(4-) + NADPH <-> NADP(+) + D-glyceraldehyde 3-phosphate + phosphate  (intracellular)
   Genes: Csac_1953

6. D-glyceraldehyde 3-phosphate:NADP+ oxidoreductase, EC 1.2.1.9
   H2O + NADP(+) + D-glyceraldehyde 3-phosphate <-> 2 H(+) + 3-phospho-D-glycerate + NADPH  (intracellular)
   Genes: Csac_0969

7. 2-Phospho-D-glycerate 2,3-phosphomutase, EC 5.4.2.1, 5.4.2.4
   3-phospho-D-glycerate <-> 2-phospho-D-glycerate  (intracellular)
   Genes: Csac_1886 or Csac_1937 or Csac_1951 or MetaCyc_GJ17_1926_MONOMER or MetaCyc_GJ17_1978_MONOMER or MetaCyc_GJ17_1992_MONOMER

8. 2-phospho-D-glycerate hydro-lyase (phosphoenolpyruvate-forming), EC 4.2.1.11
   H2O + phosphoenolpyruvate <-> 2-phospho-D-glycerate  (intracellular)
   Genes: Csac_1950 or MetaCyc_GJ17_1991_MONOMER

9. ATP:3-phospho-D-glycerate 1-phosphotransferase, EC 2.7.2.3
   3-phosphonato-D-glyceroyl phosphate(4-) + ADP <-> 3-phospho-D-glycerate + ATP  (intracellular)
   Genes: Csac_1952 or MetaCyc_GJ17_1993_MONOMER

10. Ethanol:NADP+ oxidoreductase, EC 1.1.1.1, 1.1.1.184, 1.1.1.191, 1.1.1.2, 1.1.1.21, 1.1.1.215, 1.1.1.263, 1.1.1.265, 1.1.1.283, 1.1.1.71, 1.1.1.72, 1.1.1.79, 1.1.1.91
   H(+) + NADPH + acetaldehyde <-> ethanol + NADP(+)  (intracellular)
   Genes: Csac_0395 or Csac_0407 or Csac_0711

11. ethanol:NAD+ oxidoreductase, EC 1.1.1.1, 1.1.1.6, 1.1.1.71, 1.1.1.78
   H(+) + NADH(2-) + acetaldehyde <-> ethanol + NAD(+)  (intracellular)
   Genes: Csac_0395 or Csac_0407 or Csac_0711 or MetaCyc_GJ17_414_MONOMER

12. ethanol:cytochrome c oxidoreductase, EC 1.1.2.8
   2 H(+) + 2 ferrocytochrome c + acetaldehyde <-> 2 ferricytochrome c + ethanol  (intracellular)
   Genes: Csac_0395 or Csac_0407 or Csac_0711

13. ethanol:cytochrome c oxidoreductase, EC 1.1.2.7
   2 H(+) + 2 a reduced cytochrome cL + acetaldehyde <-> ethanol + 2 Cytochrome cL  (intracellular)
   Genes: Csac_0395 or Csac_0407 or Csac_0711

14. (S)-Lactate:NAD+ oxidoreductase, EC 1.1.1.27
   H(+) + NADH(2-) + pyruvate <-> (S)-lactate + NAD(+)  (intracellular)
   Genes: Csac_1027 or MetaCyc_GJ17_1055_MONOMER

15. enzyme N6-(dihydrolipoyl)lysine:NAD+ oxidoreductase, EC 1.8.1.4
   H(+) + NADH(2-) + Enzyme N6-(lipoyl)lysine <-> dihydrolipoylprotein + NAD(+)  (intracellular)
   Genes: Csac_0873 or Csac_1548 or Csac_1549 or Csac_1550 or Csac_1551 or Csac_0874 or Csac_0872 or Csac_1458 or Csac_1459 or Csac_1460 or Csac_1461 or Csac_2248 or Csac_2249

16. acetyl-CoA:enzyme N6-(dihydrolipoyl)lysine S-acetyltransferase, EC 2.3.1.12
   dihydrolipoylprotein + acetyl-CoA(4-) <-> CoA + [Dihydrolipoyllysine-residue acetyltransferase] S-acetyldihydrolipoyllysine  (intracellular)
   Genes: Csac_0872 or Csac_0873 or Csac_1458 or Csac_1459 or Csac_1460 or Csac_1461 or Csac_2248 or Csac_2249

17. R03270, EC 1.2.4.1
   H(+) + [Dihydrolipoyllysine-residue acetyltransferase] S-acetyldihydrolipoyllysine + Thiamine diphosphate <-> 2-Hydroxyethyl-ThPP + Enzyme N6-(lipoyl)lysine  (intracellular)
   Genes: Csac_0872 or Csac_0873 or Csac_1458 or Csac_1459 or Csac_1460 or Csac_1461 or Csac_2248 or Csac_2249

18. pyruvate:thiamin diphosphate acetaldehydetransferase (decarboxylating), EC 1.2.4.1, 2.2.1.6, 4.1.1.1
   H(+) + H(+) + pyruvate + Thiamine diphosphate <-> CO(2) + 2-Hydroxyethyl-ThPP  (intracellular)
   Genes: Csac_0837 or Csac_1142 or Csac_1143 or Csac_0872 or Csac_0873 or Csac_1458 or Csac_1459 or Csac_1460 or Csac_1461 or Csac_2248 or Csac_2249

19. GTP:oxaloacetate carboxy-lyase (adding GTP;phosphoenolpyruvate-forming), EC 4.1.1.32
   H(+) + oxaloacetate + GTP <-> CO(2) + GDP(2-) + phosphoenolpyruvate  (intracellular)
   Genes: Csac_0274 or MetaCyc_GJ17_279_MONOMER

20. ITP:oxaloacetate carboxy-lyase (adding ITP; phosphoenolpyruvate-forming), EC 4.1.1.32, 4.1.1.49
   H(+) + CO(2) + phosphoenolpyruvate + IDP <-> ITP(3-) + oxaloacetate  (intracellular)
   Genes: Csac_0274

21. ATP:oxaloacetate carboxy-lyase (transphosphorylating;phosphoenolpyruvate-forming), EC 4.1.1.49
   CO(2) + ADP + phosphoenolpyruvate <-> ATP + oxaloacetate  (intracellular)
   Genes: Csac_0274

22. pyruvate:ferredoxin 2-oxidoreductase (CoA-acetylating), EC 1.2.7.-, 1.2.7.1
   H(+) + CO(2) + reduced ferredoxin + acetyl-CoA(4-) <-> CoA + oxidized ferredoxin + pyruvate  (intracellular)
   Genes: Csac_1458 or Csac_1459 or Csac_1460 or Csac_1461 or Csac_2248 or Csac_2249 or Csac_0872 or Csac_0873 or MetaCyc_GJ17_1494_MONOMER or MetaCyc_GJ17_1495_MONOMER or MetaCyc_GJ17_1588_MONOMER or MetaCyc_GJ17_2156_MONOMER or MetaCyc_GJ17_2303_MONOMER

23. ATP:pyruvate 2-O-phosphotransferase, EC 2.7.1.40
   pyruvate + ATP <-> H(+) + ADP + phosphoenolpyruvate  (intracellular)
   Genes: Csac_1831 or MetaCyc_GJ17_1870_MONOMER

24. ATP:D-fructose-6-phosphate 1-phosphotransferase, EC 2.7.1.11
   H(+) + D-fructofuranose 1,6-bisphosphate(4-) + ADP <-> ATP + beta-D-fructofuranose 6-phosphate(2-)  (intracellular)
   Genes: Csac_1830 or Csac_2366 or MetaCyc_GJ17_2423_MONOMER or MetaCyc_GJ17_1869_MONOMER

25. alpha-D-Glucose 6-phosphate ketol-isomerase, EC 5.3.1.9
   beta-D-fructofuranose 6-phosphate(2-) <-> alpha-D-glucose 6-phosphate(2-)  (intracellular)
   Genes: Csac_1187

26. alpha-D-Glucose 6-phosphate ketol-isomerase, EC 5.1.3.15, 5.3.1.9
   alpha-D-glucose 6-phosphate(2-) <-> beta-D-glucose 6-phosphate(2-)  (intracellular)
   Genes: Csac_1187

27. D-glucose-6-phosphate aldose-ketose-isomerase, EC 5.3.1.9
   beta-D-fructofuranose 6-phosphate(2-) <-> beta-D-glucose 6-phosphate(2-)  (intracellular)
   Genes: Csac_1187

28. ATP:beta-D-glucose 6-phosphotransferase, EC 2.7.1.1, 2.7.1.2
   H(+) + beta-D-glucose 6-phosphate(2-) + ADP <-> beta-D-glucose + ATP  (intracellular)
   Genes: Csac_0778 or MetaCyc_GJ17_799_MONOMER

29. Polyphosphate:D-glucose 6-phosphotransferase, EC 2.7.1.63
   beta-D-glucose + an oligophosphate <-> an oligophosphate + beta-D-glucose 6-phosphate(2-)  (intracellular)
   Genes: Csac_0778

30. Polyphosphate:D-glucose 6-phosphotransferase, EC 2.7.1.63
   an oligophosphate + alpha-D-glucose <-> an oligophosphate + alpha-D-glucose 6-phosphate(2-)  (intracellular)
   Genes: Csac_0778

31. ATP:alpha-D-glucose 6-phosphotransferase, EC 2.7.1.1, 2.7.1.2
   H(+) + alpha-D-glucose 6-phosphate(2-) + ADP <-> ATP + alpha-D-glucose  (intracellular)
   Genes: Csac_0778

32. alpha-D-Glucose 6-phosphate phosphohydrolase, EC 3.1.3.9
   H2O + alpha-D-glucose 6-phosphate(2-) <-> phosphate + alpha-D-glucose  (intracellular)
   Genes: Csac_0778

33. ADP:D-glucose 6-phosphotransferase, EC 2.7.1.147
   H(+) + AMP + alpha-D-glucose 6-phosphate(2-) <-> ADP + alpha-D-glucose  (intracellular)
   Genes: Csac_0778

34. D-glucose 1-epimerase, EC 5.1.3.3
   beta-D-glucose <-> alpha-D-glucose  (intracellular)

35. alpha-D-Glucose 1-phosphate 1,6-phosphomutase, EC 5.4.2.10, 5.4.2.2, 5.4.2.5, 5.4.2.6, 5.4.2.8
   alpha-D-glucose 6-phosphate(2-) <-> alpha-D-glucose 1-phosphate(2-)  (intracellular)
   Genes: MetaCyc_GJ17_2351_MONOMER

36. ADP:D-glucose 6-phosphotransferase, EC 2.7.1.147
   H(+) + AMP + beta-D-glucose 6-phosphate(2-) <-> beta-D-glucose + ADP  (intracellular)
   Genes: Csac_0778

37. D-Fructose-1,6-bisphosphate 1-phosphohydrolase, EC 3.1.3.11
   H2O + D-fructofuranose 1,6-bisphosphate(4-) <-> beta-D-fructofuranose 6-phosphate(2-) + phosphate  (intracellular)
   Genes: Csac_1830 or Csac_2366 or MetaCyc_GJ17_1326_MONOMER

38. ADP:D-fructose-6-phosphate 1-phosphotransferase, EC 2.7.1.146
   H(+) + AMP + D-fructofuranose 1,6-bisphosphate(4-) <-> ADP + beta-D-fructofuranose 6-phosphate(2-)  (intracellular)
   Genes: Csac_1830 or Csac_2366

39. Acetate:CoA ligase (ADP-forming), EC 6.2.1.13
   CoA + acetate + ATP <-> acetyl-CoA(4-) + ADP + phosphate  (intracellular)

Genes: Csac_0349, Csac_1189, MetaCyc_GJ17_356_MONOMER, MetaCyc_GJ17_1217_MONOMER, Csac_0395, Csac_0407, Csac_0711, MetaCyc_GJ17_414_MONOMER, Csac_0872, Csac_0873, Csac_1458, Csac_1459, Csac_1460, Csac_1461, Csac_2248, Csac_2249, Csac_1027, MetaCyc_GJ17_1055_MONOMER, Csac_1831, MetaCyc_GJ17_1870_MONOMER, Csac_1950, MetaCyc_GJ17_1991_MONOMER, Csac_1886, Csac_1937, Csac_1951, MetaCyc_GJ17_1926_MONOMER, MetaCyc_GJ17_1978_MONOMER, MetaCyc_GJ17_1992_MONOMER, Csac_1953, MetaCyc_GJ17_1994_MONOMER, Csac_1952, MetaCyc_GJ17_1993_MONOMER, Csac_1830, Csac_2366, MetaCyc_GJ17_2423_MONOMER, MetaCyc_GJ17_1869_MONOMER, Csac_1187, Csac_0778, MetaCyc_GJ17_799_MONOMER, Csac_1548, Csac_1549, Csac_1550, Csac_1551, Csac_0874, Csac_0274, MetaCyc_GJ17_279_MONOMER, MetaCyc_GJ17_1494_MONOMER, MetaCyc_GJ17_1495_MONOMER, MetaCyc_GJ17_1588_MONOMER, MetaCyc_GJ17_2156_MONOMER, MetaCyc_GJ17_2303_MONOMER, Csac_0969, Csac_0837, Csac_1142, Csac_1143, MetaCyc_GJ17_1326_MONOMER, MetaCyc_GJ17_2351_MONOMER